A KEGG organism pathway
Organism: Chlamydia trachomatis L2b/Ams2 (Prokaryotes > Bacteria > Chlamydiota > Chlamydia)
Derived from the reference map by orthology, which does not show that the pathway is active here.

Interactions and regulation (reference wiring, genes placed by orthology)
- D-Glucose 6-phosphate is linked to L2BAMS2_00571 [uhpC] (relation type not given).
- Acetoacetate is linked to L2BAMS2_00487 [atoS] (relation type not given).
- L2BAMS2_00487 [atoS] activates L2BAMS2_00488 [atoC] by phosphorylation.

Genes
- L2BAMS2_00876: serine endoprotease [K04771; EC 3.4.21.107]
- L2BAMS2_00064: RNA polymerase sigma factor sigma-28 [K02405]
- L2BAMS2_00255: chromosomal replication initiation protein [K02313]
- L2BAMS2_00280: chromosomal replication initiation protein [K02313]
- L2BAMS2_00571: regulatory protein UhpC [K07783]
- L2BAMS2_00487: sensory histidine kinase AtoS [K07710; EC 2.7.13.3]
- L2BAMS2_00488: acetoacetate metabolism regulatory protein AtoC [K07714]
- L2BAMS2_00639: RNA polymerase factor sigma-54 [K03092]
- L2BAMS2_00014: cytochrome bd-II oxidase subunit 1 [K00425; EC 7.1.1.7]
- L2BAMS2_00015: cytochrome bd-II oxidase subunit 2 [K00426; EC 7.1.1.7]

This pathway is Two-component system - Chlamydia trachomatis L2b/Ams2.
KEGG pathway ctla02020
Class: Environmental Information Processing > Signal transduction

Two-component signal transduction systems enable bacteria to sense, respond, and adapt to changes in their environment or in their intracellular state. Each two-component system consists of a sensor protein-histidine kinase (HK) and a response regulator (RR). In the prototypical two-component pathway, the sensor HK phosphorylates its own conserved His residue in response to a signal(s) in the environment. Subsequently, the phosphoryl group of HK is transferred onto a specific Asp residue on the RR. The activated RR can then effect changes in cellular physiology, often by regulating gene expression. Two-component pathways thus often enable cells to sense and respond to stimuli by inducing changes in transcription.
